Cardiolipin Biosynthesis CL(i-13:0/i-12:0/i-22:0/a-15:0) (SMP0057173, PW058094)

Organism: Homo sapiens
Category: Metabolite Pathway / Disease

Description
Cardiolipin (CL) is an important component of the inner mitochondrial membrane where it constitutes about 20% of the total lipid composition. It is essential for the optimal function of numerous enzymes that are involved in mitochondrial energy metabolism. (Wikipedia) Cardiolipin biosynthesis occurs mainly in the mitochondria, but there also exists an alternative synthesis route for CDP-diacylglycerol that takes place in the endoplasmic reticulum. This second route may supplement this pathway. All membrane-localized enzymes are coloured dark green in the image. First, dihydroxyacetone phosphate (or glycerone phosphate) from glycolysis is used by the cytosolic enzyme glycerol-3-phosphate dehydrogenase [NAD(+)] to synthesize sn-glycerol 3-phosphate. Second, the mitochondrial outer membrane enzyme glycerol-3-phosphate acyltransferase esterifies an acyl-group to the sn-1 position of sn-glycerol 3-phosphate to form 1-acyl-sn-glycerol 3-phosphate (lysophosphatidic acid or LPA). Third, the enzyme 1-acyl-sn-glycerol-3-phosphate acyltransferase converts LPA into phosphatidic acid (PA or 1,2-diacyl-sn-glycerol 3-phosphate) by esterifying an acyl-group to the sn-2 position of the glycerol backbone. PA is then transferred to the inner mitochondrial membrane to continue cardiolipin synthesis. Fourth, magnesium-dependent phosphatidate cytidylyltransferase catalyzes the conversion of PA into CDP-diacylglycerol. Fifth, CDP-diacylglycerol--glycerol-3-phosphate 3-phosphatidyltransferase synthesizes phosphatidylglycerophosphate (PGP). Sixth, phosphatidylglycerophosphatase and protein-tyrosine phosphatase dephosphorylates PGP to form phosphatidylglycerol (PG). Last, cardiolipin synthase catalyzes the synthesis of cardiolipin by transferring a phosphatidyl group from a second CDP-diacylglycerol to PG. It requires a divalent metal cation cofactor. Newly synthesized cardiolipins undergo remodeling, a process carried out by the enzyme tafazzin. A mutated tafazzin gene disrupts this post-synthetic remodeling and causes Barth syndrome (BTHS), an X-linked human disease (PMID: 16973164). BTHS patients seem to lack acyl specificity and consequently, many potential cardiolipin species can exist (PMID: 16226238).

Steps
1. NADH + Dihydroxyacetone phosphate + Hydrogen Ion => NAD + Glycerol 3-phosphate; enzyme: Glycerol-3-phosphate dehydrogenase [NAD(+)], cytoplasmic (GPD1)
2. Isotridecanoyl-CoA + Glycerol 3-phosphate => Coenzyme A + LPA(i-13:0/0:0); enzyme: Glycerol-3-phosphate acyltransferase 1, mitochondrial (GPAM)
3. LPA(i-13:0/0:0) + Isododecanoyl-CoA => Coenzyme A + PA(i-13:0/i-12:0); enzyme: 1-acyl-sn-glycerol-3-phosphate acyltransferase epsilon (AGPAT5)
4. Cytidine triphosphate + PA(i-13:0/i-12:0) => CDP-DG(i-13:0/i-12:0) + Pyrophosphate; enzyme: Phosphatidate cytidylyltransferase 2 (CDS2); EC 2.7.7.41
5. CDP-DG(i-13:0/i-12:0) + Glycerol 3-phosphate => Cytidine monophosphate + PGP(i-13:0/i-12:0); enzyme: CDP-diacylglycerol--glycerol-3-phosphate 3-phosphatidyltransferase, mitochondrial (PGS1); EC 2.7.8.5
6. Water + PGP(i-13:0/i-12:0) => PG(i-13:0/i-12:0) + Phosphate; enzyme: Phosphatidylglycerophosphatase and protein-tyrosine phosphatase 1 (PTPMT1)
7. CDP-DG(i-22:0/a-15:0) + PG(i-13:0/i-12:0) => Cytidine monophosphate + CL(i-13:0/i-12:0/i-22:0/a-15:0); enzyme: Cardiolipin synthase (CRLS1)

Linked pathways
Glycolysis via Dihydroxyacetone phosphate

Proteins
Phosphatidate cytidylyltransferase 2 (CDS2, O95674); Cardiolipin synthase (CRLS1, Q9UJA2); CDP-diacylglycerol--glycerol-3-phosphate 3-phosphatidyltransferase, mitochondrial (PGS1, Q32NB8); Glycerol-3-phosphate acyltransferase 1, mitochondrial (GPAM, Q9HCL2); Glycerol-3-phosphate dehydrogenase [NAD(+)], cytoplasmic (GPD1, P21695); Phosphatidylglycerophosphatase and protein-tyrosine phosphatase 1 (PTPMT1, Q8WUK0); 1-acyl-sn-glycerol-3-phosphate acyltransferase epsilon (AGPAT5, Q9NUQ2)

Metabolites
CDP-DG(i-13:0/i-12:0); CDP-DG(i-22:0/a-15:0); CL(i-13:0/i-12:0/i-22:0/a-15:0); Coenzyme A; Cytidine monophosphate; Cytidine triphosphate; Dihydroxyacetone phosphate; Glycerol 3-phosphate; Hydrogen Ion; Isododecanoyl-CoA; Isotridecanoyl-CoA; LPA(i-13:0/0:0); NAD; NADH; PA(i-13:0/i-12:0); PG(i-13:0/i-12:0); PGP(i-13:0/i-12:0); Phosphate; Pyrophosphate; Water

References
PMID 16678169, PMID 21173190, PMID 22409430, PMID 18238778, PMID 16460752, PMID 24549054, PMID 7772607, PMID 14702039, PMID 17974005